ecoli (jotech/gapseq): limonene degradation IV (anaerobic)
Organism: an organism or community that the file does not name
23 reactions and 9 genes.

- H2O + NADP + 2,5-Dioxopentanoate <-> 2 H+ + NADPH + 2-Oxoglutarate in the cytosol. 2,5-dioxopentanoate:NADP+ 5-oxidoreductase (EC 1.2.1.3), encoded by NP_414846.1 or NP_415757.1 or NP_415816.1 or NP_415903.4 or NP_415933.1 or NP_415961.1 or NP_416042.2 or NP_417147.1 or NP_418045.4. KEGG R00264; MetaNetX MNXR106443.
- H2O + NAD + Acetaldehyde -> 2 H+ + NADH + Acetate in the cytosol. Acetaldehyde:NAD+ oxidoreductase (EC 1.2.1.5), encoded by NP_414846.1 or NP_415757.1 or NP_415816.1 or NP_415903.4 or NP_415933.1 or NP_415961.1 or NP_416042.2 or NP_417147.1 or NP_418045.4. KEGG R00710; MetaNetX MNXR95749.
- 2 H+ + NADH + beta-Alanine <-> H2O + NAD + 3-Aminopropanal in the cytosol. 3-aminopropanal:NAD+ oxidoreductase (EC 1.2.1.19), encoded by NP_414846.1 or NP_415757.1 or NP_415816.1 or NP_415903.4 or NP_415933.1 or NP_415961.1 or NP_416042.2 or NP_417147.1 or NP_418045.4. KEGG R00904; MetaNetX MNXR95748.
- H2O + NAD + D-Glyceraldehyde -> 2 H+ + NADH + Glycerate in the cytosol. D-Glyceraldehyde:NAD+ oxidoreductase (EC 1.2.1.3), encoded by NP_414846.1 or NP_415757.1 or NP_415816.1 or NP_415903.4 or NP_415933.1 or NP_415961.1 or NP_416042.2 or NP_417147.1 or NP_418045.4. KEGG R01752; MetaNetX MNXR100310.
- H2O + NADP + 4-Aminobutanal -> 2 H+ + NADPH + GABA in the cytosol. 4-Aminobutyraldehyde:NAD+ oxidoreductase (EC 1.2.1.3), encoded by NP_414846.1 or NP_415757.1 or NP_415816.1 or NP_415903.4 or NP_415933.1 or NP_415961.1 or NP_416042.2 or NP_417147.1 or NP_418045.4. KEGG R01986; MetaNetX MNXR94991.
- H2O + NAD + 4-Aminobutanal -> 2 H+ + NADH + GABA in the cytosol. 4-aminobutanal:NAD+ 1-oxidoreductase (EC 1.2.1.19), encoded by NP_414846.1 or NP_415757.1 or NP_415816.1 or NP_415903.4 or NP_415933.1 or NP_415961.1 or NP_416042.2 or NP_417147.1 or NP_418045.4. KEGG R02549; MetaNetX MNXR95191.
- H2O + NAD + Indoleacetaldehyde <-> 2 H+ + NADH + Indoleacetate in the cytosol. Indole-3-acetaldehyde:NAD+ oxidoreductase (EC 1.2.1.3), encoded by NP_414846.1 or NP_415757.1 or NP_415816.1 or NP_415903.4 or NP_415933.1 or NP_415961.1 or NP_416042.2 or NP_417147.1 or NP_418045.4. KEGG R02678; MetaNetX MNXR95744.
- H2O + NAD + 2-Propyn-1-al <-> 2 H+ + NADH + Propynoate in the cytosol. 2-Propyn-1-al:NAD+ oxidoreductase (EC 1.2.1.3), encoded by NP_414846.1 or NP_415757.1 or NP_415816.1 or NP_415903.4 or NP_415933.1 or NP_415961.1 or NP_416042.2 or NP_417147.1 or NP_418045.4. KEGG R02940; MetaNetX MNXR107839.
- 2 H2O + NAD + Glucurone -> 3 H+ + NADH + D-Glucarate in the cytosol. D-Glucuronolactone:NAD+ oxidoreductase (EC 1.2.1.3), encoded by NP_414846.1 or NP_415757.1 or NP_415816.1 or NP_415903.4 or NP_415933.1 or NP_415961.1 or NP_416042.2 or NP_417147.1 or NP_418045.4. KEGG R02957; MetaNetX MNXR95753.
- H2O + NAD + 4-Trimethylammoniobutanal <-> 2 H+ + NADH + gamma-butyrobetaine in the cytosol. 4-Trimethylammoniobutanal:NAD+ 1-oxidoreductase (EC 1.2.1.3), encoded by NP_414846.1 or NP_415757.1 or NP_415816.1 or NP_415903.4 or NP_415933.1 or NP_415961.1 or NP_416042.2 or NP_417147.1 or NP_418045.4. KEGG R03283; MetaNetX MNXR108074.
- H2O + NAD + Protocatechuatealdehyde <-> 2 H+ + NADH + Homoprotocatechuate in the cytosol. 3,4-Dihydroxyphenylacetaldehyde:NAD+ oxidoreductase (EC 1.2.1.5), encoded by NP_414846.1 or NP_415757.1 or NP_415816.1 or NP_415903.4 or NP_415933.1 or NP_415961.1 or NP_416042.2 or NP_417147.1 or NP_418045.4. KEGG R03300; MetaNetX MNXR94831.
- H2O + NAD + 3-Oxo-2-methylpropanoate <-> 2 H+ + NADH + Methylmalonate in the cytosol. (S)-Methylmalonate semialdehyde:NAD+ oxidoreductase (EC 1.2.1.3), encoded by NP_414846.1 or NP_415757.1 or NP_415816.1 or NP_415903.4 or NP_415933.1 or NP_415961.1 or NP_416042.2 or NP_417147.1 or NP_418045.4.
- H2O + NAD + Imidazole acetaldehyde <-> 2 H+ + NADH + 4-Imidazoleacetate in the cytosol. Imidazole acetaldehyde:NAD+ oxidoreductase (EC 1.2.1.3), encoded by NP_414846.1 or NP_415757.1 or NP_415816.1 or NP_415903.4 or NP_415933.1 or NP_415961.1 or NP_416042.2 or NP_417147.1 or NP_418045.4. KEGG R04065; MetaNetX MNXR95745.
- H2O + NAD + 3alpha,7alpha-Dihydroxy-5beta-cholestan-26-al <-> 2 H+ + NADH + 3alpha,7alpha-Dihydroxy-5beta-cholestanate in the cytosol. 3alpha,7alpha-Dihydroxy-5beta-cholestan-26-al:NAD+ oxidoreductase (EC 1.2.1.3), encoded by NP_414846.1 or NP_415757.1 or NP_415816.1 or NP_415903.4 or NP_415933.1 or NP_415961.1 or NP_416042.2 or NP_417147.1 or NP_418045.4. KEGG R04506; MetaNetX MNXR108934.
- H2O + NAD + 3,4-Dihydroxymandelaldehyde <-> 2 H+ + NADH + Dihydroxymandelic acid in the cytosol. 3,4-Dihydroxymandelaldehyde:NAD+ oxidoreductase (EC 1.2.1.5), encoded by NP_414846.1 or NP_415757.1 or NP_415816.1 or NP_415903.4 or NP_415933.1 or NP_415961.1 or NP_416042.2 or NP_417147.1 or NP_418045.4. KEGG R04882; MetaNetX MNXR109188.
- H2O + NAD + 3-Methoxy-4-hydroxyphenylglycolaldehyde <-> 2 H+ + NADH + Vanillylmandelic acid in the cytosol. 3-Methoxy-4-hydroxyphenylglycolaldehyde:NAD+ oxidoreductase (EC 1.2.1.5), encoded by NP_414846.1 or NP_415757.1 or NP_415816.1 or NP_415903.4 or NP_415933.1 or NP_415961.1 or NP_416042.2 or NP_417147.1 or NP_418045.4. KEGG R04891; MetaNetX MNXR109196.
- H2O + NAD + 5-Hydroxyindoleacetaldehyde <-> 2 H+ + NADH + 5-Hydroxyindoleacetate in the cytosol. 5-Hydroxyindoleacetaldehyde:NAD+ oxidoreductase (EC 1.2.1.3), encoded by NP_414846.1 or NP_415757.1 or NP_415816.1 or NP_415903.4 or NP_415933.1 or NP_415961.1 or NP_416042.2 or NP_417147.1 or NP_418045.4. KEGG R04903; MetaNetX MNXR109205.
- H2O + NAD + N4-Acetylaminobutanal <-> 2 H+ + NADH + 4-Acetamidobutanoate in the cytosol. N4-Acetylaminobutanal:NAD+ oxidoreductase (EC 1.2.1.3), encoded by NP_414846.1 or NP_415757.1 or NP_415816.1 or NP_415903.4 or NP_415933.1 or NP_415961.1 or NP_416042.2 or NP_417147.1 or NP_418045.4. KEGG R05050; MetaNetX MNXR101805.
- H2O + NAD + 2-Chloroethanal <-> 2 H+ + NADH + Chloroacetic acid in the cytosol. Chloroacetaldehyde:NAD+ oxidoreductase (EC 1.2.1.4), encoded by NP_414846.1 or NP_415757.1 or NP_415816.1 or NP_415903.4 or NP_415933.1 or NP_415961.1 or NP_416042.2 or NP_417147.1 or NP_418045.4. KEGG R05286; MetaNetX MNXR109457.
- H2O + NAD + Perillaldehyde <-> 2 H+ + NADH + Perillic acid in the cytosol. Aldehyde:NAD+ oxidoreductase (EC 1.2.1.3), encoded by NP_414846.1 or NP_415757.1 or NP_415816.1 or NP_415903.4 or NP_415933.1 or NP_415961.1 or NP_416042.2 or NP_417147.1 or NP_418045.4. KEGG R06366; MetaNetX MNXR110183.
- H2O + NAD + octanal <-> 2 H+ + NADH + octanoate in the cytosol. 1-octanal dehydrogenase (NAD+) (EC 1.2.1.3), encoded by NP_414846.1 or NP_415757.1 or NP_415816.1 or NP_415903.4 or NP_415933.1 or NP_415961.1 or NP_416042.2 or NP_417147.1 or NP_418045.4. MetaNetX MNXR95760.
- H2O + NAD + 1-Octanal <-> 2 H+ + NADH + octanoate in the cytosol. fatty aldehyde dehydrogenase (EC 1.2.1.3), encoded by NP_414846.1 or NP_415757.1 or NP_415816.1 or NP_415903.4 or NP_415933.1 or NP_415961.1 or NP_416042.2 or NP_417147.1 or NP_418045.4.
- H2O + NAD + 3-Butyn-1-al <-> 2 H+ + NADH + 3-Butynoate in the cytosol. 3-Butyn-1-al:NAD+ oxidoreductase (EC 1.2.1.3), encoded by NP_414846.1 or NP_415757.1 or NP_415816.1 or NP_415903.4 or NP_415933.1 or NP_415961.1 or NP_416042.2 or NP_417147.1 or NP_418045.4.